glutathione-mediated detoxification II in an organism or community that the file does not name
Subsystem of C_beijerinckii_13821 (DriesClose/Validation-PaRMMoSaHN), a genome-scale metabolic model of an organism or community that the file does not name. It holds 7 reactions and 5 genes.

reaction | equation | compartment | EC | gene rule | PMID
L-Cysteine hydrogen-sulfide-lyase (deaminating; pyruvate-forming) | H2O + L-Cysteine -> H+ + Pyruvate + NH3 + H2S | cytosol | 4.4.1.1, 4.2.1.15 | EGBHEG_14115 or EGBHEG_16955 or EGBHEG_23870 or EGBHEG_23875 or EGBHEG_25975 | -
L-Cystine L-Cysteine-lyase (deaminating) | H2O + L-Cystine <-> Pyruvate + NH3 + Thiocysteine | cytosol | 4.4.1.1, 4.2.1.15 | EGBHEG_14115 or EGBHEG_16955 or EGBHEG_23870 or EGBHEG_23875 or EGBHEG_25975 | -
Cystathionine L-homocysteine-lyase (deaminating) | H2O + Cystathionine -> Pyruvate + NH3 + Homocysteine | cytosol | 4.4.1.13, 4.4.1.6, 4.4.1.8 | EGBHEG_16955 or EGBHEG_23870 or EGBHEG_23875 or EGBHEG_25975 | -
Selenocystathionine L-homocysteine-lyase (deaminating) | H2O + Selenocystathionine -> Pyruvate + NH3 + Selenohomocysteine | cytosol | 4.4.1.13, 4.4.1.6, 4.4.1.8 | EGBHEG_16955 or EGBHEG_23870 or EGBHEG_23875 or EGBHEG_25975 | -
S-Alkyl-L-cysteine alkylthiol-lyase (deaminating) | H2O + H+ + S-Alkyl-L-cysteine -> Pyruvate + NH3 + Alkyl thiol | cytosol | 4.4.1.13, 4.4.1.6, 4.4.1.8 | EGBHEG_16955 or EGBHEG_23870 or EGBHEG_23875 or EGBHEG_25975 | -
RS-CH2-CH(NH3+)COO- thiol-lyase (deaminating) | H2O + H+ + S-Aryl-L-cysteine -> Pyruvate + NH3 + RSH | cytosol | 4.4.1.13, 4.4.1.6, 4.4.1.8 | EGBHEG_16955 or EGBHEG_23870 or EGBHEG_23875 or EGBHEG_25975 | -
L-cystathionine L-homocysteine-lyase (deaminating; pyruvate-forming) | H2O + (2R)-2-azaniumyl-4-{[(2R)-2-azaniumyl-2-carboxylatoethyl]sulfanyl}butanoate -> Pyruvate + NH3 + Homocysteine | cytosol | 4.4.1.13, 4.4.1.6, 4.4.1.8 | EGBHEG_16955 or EGBHEG_23870 or EGBHEG_23875 or EGBHEG_25975 | -

Genes: EGBHEG_14115, EGBHEG_16955, EGBHEG_23870, EGBHEG_23875, EGBHEG_25975